One subsystem of AGORA2 Bifidobacterium sp MSTE12, a genome-scale metabolic model of Bifidobacterium sp MSTE12, version 2.01: 12 reactions and 19 genes.

reaction | equation | compartment | EC | gene rule | PMID
Carbamoyl-Phosphate Synthase (Glutamine-Hydrolysing) | 2 ATP + L-glutamine + Water + Bicarbonate → 2 ADP + Carbamoyl phosphate + L-glutamate + 2 proton + hydrogenphosphate | cytosol | 6.3.5.5 | HMPREF1494_RS02625 and HMPREF1494_RS02620 | -
aspartate carbamoyltransferase | L-aspartate + Carbamoyl phosphate → N-Carbamoyl-L-aspartate + proton + hydrogenphosphate | cytosol | 2.1.3.2 | HMPREF1494_RS00180 or HMPREF1494_RS00175 | -
Dihydroorotase | (S)-dihydroorotate + Water ⇌ N-Carbamoyl-L-aspartate + proton | cytosol | 3.5.2.3 | HMPREF1494_RS00170 | -
CTP Synthase (Glutamine) | ATP + L-glutamine + Water + UTP → ADP + CTP + L-glutamate + 2 proton + hydrogenphosphate | cytosol | 6.3.4.2 | HMPREF1494_RS00465 | -
dihydoorotic acid dehydrogenase (quinone8) | (S)-dihydroorotate + Ubiquinone-8 → Orotate + Ubiquinol-8 | cytosol | 1.3.5.2 | (HMPREF1494_RS00160 and HMPREF1494_RS00155) or (HMPREF1494_RS08745 or HMPREF1494_RS10025) | -
Orotidine-5-phosphate pyrophosphate phosphoribosyltransferase | Orotate + 5-Phospho-alpha-D-ribose 1-diphosphate → Orotidine 5-phosphate + Diphosphate | cytosol | 2.4.2.10 | HMPREF1494_RS00150 | -
Orotidine-5-Phosphate Decarboxylase | proton + Orotidine 5-phosphate → Carbon dioxide + UMP | cytosol | 4.1.1.23 | HMPREF1494_RS02630 or HMPREF1494_RS00165 | -
dihydroorotic acid (menaquinone-8) | (S)-dihydroorotate + Menaquinone 8 → Menaquinol 8 + Orotate | cytosol | 1.3.5.2 | (HMPREF1494_RS00155 and HMPREF1494_RS00160) or (HMPREF1494_RS10025 or HMPREF1494_RS08745) | -
Uridine Kinase (ATP:Uridine) | ATP + Uridine → ADP + proton + UMP | cytosol | 2.7.1.213, 2.7.1.48 | HMPREF1494_RS03355 | -
uridine kinase (GTP:Uridine) | GTP + Uridine → GDP + proton + UMP | cytosol | 2.7.1.48 | HMPREF1494_RS03355 | -
uridine kinase (ITP:Uridine) | ITP(3-) + Uridine → proton + IDP(3-) + UMP | cytosol | 2.7.1.48 | HMPREF1494_RS03355 | -
yUMP synthetase | alpha-D-Ribose 5-phosphate + uracil ⇌ Water + Pseudouridine 5-phosphate | cytosol | 4.2.1.70 | (HMPREF1494_RS01445 and HMPREF1494_RS01485) or (unknown gene and HMPREF1494_RS09085 and unknown gene and HMPREF1494_RS02220 and unknown gene and HMPREF1494_RS07945) | -

Subsystem: Pyrimidine synthesis